Glutamate Metabolism in an organism or community that the file does not name
Subsystem of iFpraus_v_1_0 (TimBlokker/Metabolic_modeling), a genome-scale metabolic model of an organism or community that the file does not name. It holds 5 reactions and 10 genes.

1. 5-oxoproline formation in extracellular compartment spontaneous (5OXPRO_FEs)
   L-Glutamine => 5-Oxoproline + Ammonium  (extracellular)

2. glutamate racemase (GLUR), EC 5.1.1.3
   D-Glutamate <=> L-Glutamate  (cytoplasm)
   Genes: FAEPRAA2165_01017

3. glutamine synthetase (GLNS), EC 6.3.1.2
   L-Glutamate + ATP(4-) + Ammonium => H+ + phosphate + ADP + L-Glutamine  (cytoplasm)
   Genes: FAEPRAA2165_02487 and FAEPRAA2165_02488 and FAEPRAA2165_02489

4. glutamate synthase (NADPH) (GLUSy), EC 1.4.1.13
   H+ + 2-Oxoglutarate + NADPH + L-Glutamine => 2 L-Glutamate + NADP+  (cytoplasm)
   Genes: FAEPRAA2165_02188 and FAEPRAA2165_02186 and FAEPRAA2165_02189 and FAEPRAA2165_02500 and FAEPRAA2165_00732

5. glutamate dehydrogenase (NADP) (GLUDy), EC 1.4.1.4
   H2O + L-Glutamate + NADP+ <=> H+ + 2-Oxoglutarate + NADPH + Ammonium  (cytoplasm)
   Genes: FAEPRAA2165_02184

Genes: FAEPRAA2165_02487, FAEPRAA2165_02488, FAEPRAA2165_02489, FAEPRAA2165_02184, FAEPRAA2165_01017, FAEPRAA2165_02188, FAEPRAA2165_02186, FAEPRAA2165_02189, FAEPRAA2165_02500, FAEPRAA2165_00732